# Methane metabolism - Escherichia coli B REL606
KEGG pathway ebr00680
Organism: Escherichia coli B REL606 (Prokaryotes > Bacteria > Enterobacteria > Escherichia)
Genes are placed on KEGG's reference pathway by orthology. The organism may not use every step.
Class: Metabolism > Energy metabolism

Methane is metabolized principally by methanotrophs and methanogens in the global carbon cycle. Methanotrophs consume methane as the only source of carbon, while methanogens produce methane as a metabolic byproduct. Methylotrophs, which are microorganisms that can obtain energy for growth by oxidizing one-carbon compounds, such as methanol and methane, are situated between methanotrophs and methanogens. Methanogens can obtain energy for growth by converting a limited number of substrates to methane under anaerobic conditions. Three types of methanogenic pathways are known: CO2 to methane, methanol to methane, and acetate to methane. Methanogens use 2-mercaptoethanesulfonate (CoM; coenzyme M) as the terminal methyl carrier in methanogenesis and have four enzymes for CoM biosynthesis. Coenzyme B-Coenzyme M heterodisulfide reductase (Hdr), requiring for the final reaction steps of methanogenic pathway, is divided into two types: cytoplasmic HdrABC in most methanogens and membrane-bound HdrED in Methanosarcina species. In methanotrophs and methyltrophs methane is oxidized to form formaldehyde, which is at the diverging point for further oxidation to CO2 for energy source and assimilation for biosynthesis. There are three pathways that convert formaldehyde to C2 or C3 compounds: serine pathway, ribulose monophosphate pathway, and xylulose monophosphate pathway. The first two pathways are found in prokaryotes and the third is found in yeast. As a special case of methylotrophs, various amines can be used as carbon sources in trimethylamine metabolism.

Serine biosynthesis, glycerate-3P => serine (module M00020, complete in this genome):
(1) 3-Phospho-D-glycerate => 3-Phosphonooxypyruvate. 3-Phospho-D-glycerate + NAD+ <=> 3-Phosphonooxypyruvate + NADH + H+ (R01513, EC 1.1.1.95). Catalysed by D-3-phosphoglycerate dehydrogenase / 2-oxoglutarate reductase: serA (ECB_02744).
(2) 3-Phosphonooxypyruvate => O-Phospho-L-serine. O-Phospho-L-serine + 2-Oxoglutarate <=> 3-Phosphonooxypyruvate + L-Glutamate (R04173, EC 2.6.1.52). Catalysed by phosphoserine aminotransferase: serC (ECB_00911).
(3) O-Phospho-L-serine => L-Serine. O-Phospho-L-serine + H2O <=> L-Serine + Orthophosphate (R00582, EC 3.1.3.3). Catalysed by phosphoserine phosphatase: serB (ECB_04264).

Formaldehyde assimilation, xylulose monophosphate pathway (module M00344, partly present):
(1) Formaldehyde => Glycerone. Reaction R01440. No gene is listed for this step.
(2) Glycerone => Glycerone phosphate. Reaction R01011. No gene is listed for this step.
(3) Glycerone phosphate <=> D-Fructose 1,6-bisphosphate. D-Fructose 1,6-bisphosphate <=> Glycerone phosphate + D-Glyceraldehyde 3-phosphate (R01068, EC 4.1.2.13). Catalysed by fructose-bisphosphate aldolase, class II: fbaA (ECB_02756); fructose-bisphosphate aldolase, class I: fbaB (ECB_02025).
(4) D-Fructose 1,6-bisphosphate => D-Fructose 6-phosphate. D-Fructose 1,6-bisphosphate + H2O <=> D-Fructose 6-phosphate + Orthophosphate (R00762, EC 3.1.3.11). Catalysed by fructose-1,6-bisphosphatase II: yggF (ECB_02761), glpX (ECB_03810); fructose-1,6-bisphosphatase I: fbp (ECB_04100).

Further reactions:
* Glycine => L-Serine. 5,10-Methylenetetrahydrofolate + Glycine + H2O <=> Tetrahydrofolate + L-Serine (R00945, EC 2.1.2.1). Catalysed by glycine hydroxymethyltransferase: glyA (ECB_02443).
* 2-Phospho-D-glycerate <=> Phosphoenolpyruvate. 2-Phospho-D-glycerate <=> Phosphoenolpyruvate + H2O (R00658, EC 4.2.1.11). Catalysed by enolase 1/2/3: eno (ECB_02624).
* Phosphoenolpyruvate => Oxaloacetate. Orthophosphate + Oxaloacetate <=> H2O + Phosphoenolpyruvate + CO2 (R00345, EC 4.1.1.31). Catalysed by phosphoenolpyruvate carboxylase: ppc (ECB_03841).
* Oxaloacetate => (S)-Malate. (S)-Malate + NAD+ <=> Oxaloacetate + NADH + H+ (R00342, EC 1.1.1.37). Catalysed by malate dehydrogenase: mdh (ECB_03096).
* Acetate <=> Acetyl phosphate. ATP + Acetate <=> ADP + Acetyl phosphate (R00315, EC 2.7.2.1). Catalysed by acetate kinase: ackA (ECB_02221).
* Acetyl phosphate <=> Acetyl-CoA. Acetyl-CoA + Orthophosphate <=> CoA + Acetyl phosphate (R00230, EC 2.3.1.8). Catalysed by phosphate acetyltransferase: pta (ECB_02222).
* Acetate <=> Acetyl-CoA. ATP + Acetate + CoA <=> AMP + Diphosphate + Acetyl-CoA (R00235, EC 6.2.1.1). Catalysed by acetyl-CoA synthetase: acs (ECB_03941).
* (2R)-3-Sulfolactate => 3-Sulfopyruvate. (2R)-3-Sulfolactate + NAD+ <=> 3-Sulfopyruvate + NADH + H+ (R07136, EC 1.1.1.37). Catalysed by malate dehydrogenase: mdh.
* D-Fructose 6-phosphate => D-Fructose 1,6-bisphosphate. ATP + D-Fructose 6-phosphate <=> ADP + D-Fructose 1,6-bisphosphate (R00756, EC 2.7.1.11). Catalysed by 6-phosphofructokinase 1: pfkA (ECB_03801); 6-phosphofructokinase 2: pfkB (ECB_01692).
* L-Serine => 5,10-Methylenetetrahydromethanopterin. L-Serine + 5,6,7,8-Tetrahydromethanopterin <=> 5,10-Methylenetetrahydromethanopterin + Glycine + H2O (R09099, EC 2.1.2.1). Catalysed by glycine hydroxymethyltransferase: glyA.
* 2-Phospho-D-glycerate <=> 3-Phospho-D-glycerate (R01518, EC 5.4.2.11, 5.4.2.12). Catalysed by 2,3-bisphosphoglycerate-dependent phosphoglycerate mutase: gpmA (ECB_00708); 2,3-bisphosphoglycerate-independent phosphoglycerate mutase: yibO (ECB_03470); 2,3-bisphosphoglycerate-dependent phosphoglycerate mutase: gpmB (ECB_04271).
* Formate => CO2. Formate + NAD+ <=> H+ + CO2 + NADH (R00519, EC 1.17.1.9). Catalysed by formate dehydrogenase major subunit: fdoG (ECB_03779); formate dehydrogenase iron-sulfur subunit: fdoH (ECB_03778); formate dehydrogenase subunit gamma: fdoI (ECB_03777).
* CO2 => Formate. CO2 + Hydrogen <=> Formate (R12754, EC 1.17.98.5). Catalysed by formate dehydrogenase (hydrogenase) / hydrogen-dependent carbon dioxide reductase: fdhF (ECB_03951).
* Pyruvate => Phosphoenolpyruvate. ATP + Pyruvate + H2O <=> AMP + Phosphoenolpyruvate + Orthophosphate (R00199, EC 2.7.9.2). Catalysed by pyruvate, water dikinase: ppsA (ECB_01671).
* S-(Hydroxymethyl)glutathione => S-Formylglutathione. S-(Hydroxymethyl)glutathione + NAD+ <=> S-Formylglutathione + NADH + H+ (R06983, EC 1.1.1.284). Catalysed by S-(hydroxymethyl)glutathione dehydrogenase / alcohol dehydrogenase: frmA (ECB_00310).
* S-Formylglutathione => Formate. S-Formylglutathione + H2O <=> Formate + Glutathione (R00527, EC 3.1.2.12). Catalysed by S-formylglutathione hydrolase: frmB (ECB_00309), yeiG (ECB_02083).
* Trimethylamine N-oxide => Trimethylamine. Trimethylamine + 2 Ferricytochrome c + H2O <=> Trimethylamine N-oxide + 2 Ferrocytochrome c + 2 H+ (R02560, EC 1.7.2.3). Catalysed by trimethylamine-N-oxide reductase (cytochrome c): torA (ECB_01000); trimethylamine-N-oxide reductase (cytochrome c): torZ (ECB_01843).

Other genes on the map:
* torC (ECB_00999): trimethylamine N-oxide (TMAO) reductase I, cytochrome c-type subunit [K03532]
* torD (ECB_01001): chaperone protein TorD [K03533]
* torY (ECB_01844): TMAO reductase III (TorYZ), cytochrome c-type subunit [K07821]

Modules complete in this genome:
* Serine biosynthesis, glycerate-3P => serine (M00020)
